# Fatty acid metabolism - Halomonas sp. GFAJ-1
KEGG pathway hag01212
Organism: Halomonas sp. GFAJ-1 (Prokaryotes > Bacteria > other Gammaproteobacteria > Halomonas)
Genes are placed on KEGG's reference pathway by orthology. The organism may not use every step.
Class: Pathway map

[Fatty acid biosynthesis, elongation (module M00083, complete in this genome)]
(1) Acetyl-[acyl-carrier protein] + Malonyl-[acyl-carrier protein] => Acetoacetyl-[acp]. Acetyl-[acyl-carrier protein] + Malonyl-[acyl-carrier protein] <=> Acetoacetyl-[acp] + CO2 + Acyl-carrier protein (R04355, EC 2.3.1.179, 2.3.1.41). Catalysed by 3-oxoacyl-[acyl-carrier-protein] synthase I: BB497_03150; 3-oxoacyl-[acyl-carrier-protein] synthase II: BB497_10865.
(2) Acetoacetyl-[acp] => (3R)-3-Hydroxybutanoyl-[acyl-carrier protein]. (3R)-3-Hydroxybutanoyl-[acyl-carrier protein] + NADP+ <=> Acetoacetyl-[acp] + NADPH + H+ (R04533, EC 1.1.1.100). Catalysed by 3-oxoacyl-[acyl-carrier protein] reductase: BB497_02410, fabG (BB497_10855), fabG (BB497_11800).
(3) (3R)-3-Hydroxybutanoyl-[acyl-carrier protein] => But-2-enoyl-[acyl-carrier protein]. (3R)-3-Hydroxybutanoyl-[acyl-carrier protein] <=> But-2-enoyl-[acyl-carrier protein] + H2O (R04428, EC 4.2.1.59). Catalysed by 3-hydroxyacyl-[acyl-carrier protein] dehydratase / trans-2-decenoyl-[acyl-carrier protein] isomerase: BB497_03145; 3-hydroxyacyl-[acyl-carrier-protein] dehydratase: BB497_01075.
(4) But-2-enoyl-[acyl-carrier protein] => Butyryl-[acp]. Butyryl-[acp] + NAD+ <=> But-2-enoyl-[acyl-carrier protein] + NADH + H+ (R04429, EC 1.3.1.9). Catalysed by enoyl-[acyl-carrier protein] reductase I: BB497_05010; enoyl-[acyl-carrier protein] reductase / trans-2-enoyl-CoA reductase (NAD+): BB497_08060. Alternatively: Butyryl-[acp] + NADP+ <=> But-2-enoyl-[acyl-carrier protein] + NADPH + H+ (R04430, EC 1.3.1.10). Catalysed by enoyl-[acyl-carrier protein] reductase I: BB497_05010.
(5) Butyryl-[acp] + Malonyl-[acyl-carrier protein] => 3-Oxohexanoyl-[acp]. Butyryl-[acp] + Malonyl-[acyl-carrier protein] <=> 3-Oxohexanoyl-[acp] + CO2 + Acyl-carrier protein (R04952, EC 2.3.1.179, 2.3.1.41). Catalysed by 3-oxoacyl-[acyl-carrier-protein] synthase I: BB497_03150; 3-oxoacyl-[acyl-carrier-protein] synthase II: BB497_10865.
(6) 3-Oxohexanoyl-[acp] => (3R)-3-Hydroxyhexanoyl-[acyl-carrier protein]. (3R)-3-Hydroxyhexanoyl-[acyl-carrier protein] + NADP+ <=> 3-Oxohexanoyl-[acp] + NADPH + H+ (R04953, EC 1.1.1.100). Catalysed by 3-oxoacyl-[acyl-carrier protein] reductase: BB497_02410, fabG.
(7) (3R)-3-Hydroxyhexanoyl-[acyl-carrier protein] => trans-Hex-2-enoyl-[acp]. (3R)-3-Hydroxyhexanoyl-[acyl-carrier protein] <=> trans-Hex-2-enoyl-[acp] + H2O (R04954, EC 4.2.1.59). Catalysed by 3-hydroxyacyl-[acyl-carrier protein] dehydratase / trans-2-decenoyl-[acyl-carrier protein] isomerase: BB497_03145; 3-hydroxyacyl-[acyl-carrier-protein] dehydratase: BB497_01075.
(8) trans-Hex-2-enoyl-[acp] => Hexanoyl-[acp]. Hexanoyl-[acp] + NAD+ <=> trans-Hex-2-enoyl-[acp] + NADH + H+ (R04955, EC 1.3.1.9). Catalysed by enoyl-[acyl-carrier protein] reductase I: BB497_05010; enoyl-[acyl-carrier protein] reductase / trans-2-enoyl-CoA reductase (NAD+): BB497_08060. Alternatively: Hexanoyl-[acp] + NADP+ <=> trans-Hex-2-enoyl-[acp] + NADPH + H+ (R04956, EC 1.3.1.10). Catalysed by enoyl-[acyl-carrier protein] reductase I: BB497_05010.
(9) Hexanoyl-[acp] + Malonyl-[acyl-carrier protein] => 3-Oxooctanoyl-[acp]. Hexanoyl-[acp] + Malonyl-[acyl-carrier protein] <=> 3-Oxooctanoyl-[acp] + CO2 + Acyl-carrier protein (R04957, EC 2.3.1.179, 2.3.1.41). Catalysed by 3-oxoacyl-[acyl-carrier-protein] synthase I: BB497_03150; 3-oxoacyl-[acyl-carrier-protein] synthase II: BB497_10865.
(10) 3-Oxooctanoyl-[acp] => (3R)-3-Hydroxyoctanoyl-[acyl-carrier protein]. (3R)-3-Hydroxyoctanoyl-[acyl-carrier protein] + NADP+ <=> 3-Oxooctanoyl-[acp] + NADPH + H+ (R04536, EC 1.1.1.100). Catalysed by 3-oxoacyl-[acyl-carrier protein] reductase: BB497_02410, fabG.
(11) (3R)-3-Hydroxyoctanoyl-[acyl-carrier protein] => trans-Oct-2-enoyl-[acp]. (3R)-3-Hydroxyoctanoyl-[acyl-carrier protein] <=> trans-Oct-2-enoyl-[acp] + H2O (R04537, EC 4.2.1.59). Catalysed by 3-hydroxyacyl-[acyl-carrier protein] dehydratase / trans-2-decenoyl-[acyl-carrier protein] isomerase: BB497_03145; 3-hydroxyacyl-[acyl-carrier-protein] dehydratase: BB497_01075.
(12) trans-Oct-2-enoyl-[acp] => Octanoyl-[acp]. Octanoyl-[acp] + NAD+ <=> trans-Oct-2-enoyl-[acp] + NADH + H+ (R04958, EC 1.3.1.9). Catalysed by enoyl-[acyl-carrier protein] reductase I: BB497_05010; enoyl-[acyl-carrier protein] reductase / trans-2-enoyl-CoA reductase (NAD+): BB497_08060. Alternatively: Octanoyl-[acp] + NADP+ <=> trans-Oct-2-enoyl-[acp] + NADPH + H+ (R04959, EC 1.3.1.10). Catalysed by enoyl-[acyl-carrier protein] reductase I: BB497_05010.
(13) Octanoyl-[acp] + Malonyl-[acyl-carrier protein] => 3-Oxodecanoyl-[acp]. Octanoyl-[acp] + Malonyl-[acyl-carrier protein] <=> 3-Oxodecanoyl-[acp] + CO2 + Acyl-carrier protein (R04960, EC 2.3.1.179, 2.3.1.41). Catalysed by 3-oxoacyl-[acyl-carrier-protein] synthase I: BB497_03150; 3-oxoacyl-[acyl-carrier-protein] synthase II: BB497_10865.
(14) 3-Oxodecanoyl-[acp] => (3R)-3-Hydroxydecanoyl-[acyl-carrier protein]. (3R)-3-Hydroxydecanoyl-[acyl-carrier protein] + NADP+ <=> 3-Oxodecanoyl-[acp] + NADPH (R04534, EC 1.1.1.100). Catalysed by 3-oxoacyl-[acyl-carrier protein] reductase: BB497_02410, fabG.
(15) (3R)-3-Hydroxydecanoyl-[acyl-carrier protein] => trans-Dec-2-enoyl-[acp]. (3R)-3-Hydroxydecanoyl-[acyl-carrier protein] <=> trans-Dec-2-enoyl-[acp] + H2O (R04535, EC 4.2.1.59). Catalysed by 3-hydroxyacyl-[acyl-carrier protein] dehydratase / trans-2-decenoyl-[acyl-carrier protein] isomerase: BB497_03145; 3-hydroxyacyl-[acyl-carrier-protein] dehydratase: BB497_01075.
(16) trans-Dec-2-enoyl-[acp] => Decanoyl-[acp]. Decanoyl-[acp] + NAD+ <=> trans-Dec-2-enoyl-[acp] + NADH + H+ (R04961, EC 1.3.1.9). Catalysed by enoyl-[acyl-carrier protein] reductase I: BB497_05010; enoyl-[acyl-carrier protein] reductase / trans-2-enoyl-CoA reductase (NAD+): BB497_08060. Alternatively: Decanoyl-[acp] + NADP+ <=> trans-Dec-2-enoyl-[acp] + NADPH + H+ (R04962, EC 1.3.1.10). Catalysed by enoyl-[acyl-carrier protein] reductase I: BB497_05010.
(17) Decanoyl-[acp] + Malonyl-[acyl-carrier protein] => 3-Oxododecanoyl-[acp]. Decanoyl-[acp] + Malonyl-[acyl-carrier protein] <=> 3-Oxododecanoyl-[acp] + CO2 + Acyl-carrier protein (R04963, EC 2.3.1.179, 2.3.1.41). Catalysed by 3-oxoacyl-[acyl-carrier-protein] synthase I: BB497_03150; 3-oxoacyl-[acyl-carrier-protein] synthase II: BB497_10865.
(18) 3-Oxododecanoyl-[acp] => (3R)-3-Hydroxydodecanoyl-[acyl-carrier protein]. (3R)-3-Hydroxydodecanoyl-[acyl-carrier protein] + NADP+ <=> 3-Oxododecanoyl-[acp] + NADPH + H+ (R04964, EC 1.1.1.100). Catalysed by 3-oxoacyl-[acyl-carrier protein] reductase: BB497_02410, fabG.
(19) (3R)-3-Hydroxydodecanoyl-[acyl-carrier protein] => trans-Dodec-2-enoyl-[acp]. (3R)-3-Hydroxydodecanoyl-[acyl-carrier protein] <=> trans-Dodec-2-enoyl-[acp] + H2O (R04965, EC 4.2.1.59). Catalysed by 3-hydroxyacyl-[acyl-carrier protein] dehydratase / trans-2-decenoyl-[acyl-carrier protein] isomerase: BB497_03145; 3-hydroxyacyl-[acyl-carrier-protein] dehydratase: BB497_01075.
(20) trans-Dodec-2-enoyl-[acp] => Dodecanoyl-[acyl-carrier protein]. Dodecanoyl-[acyl-carrier protein] + NAD+ <=> trans-Dodec-2-enoyl-[acp] + NADH + H+ (R04724, EC 1.3.1.9). Catalysed by enoyl-[acyl-carrier protein] reductase I: BB497_05010; enoyl-[acyl-carrier protein] reductase / trans-2-enoyl-CoA reductase (NAD+): BB497_08060. Alternatively: Dodecanoyl-[acyl-carrier protein] + NADP+ <=> trans-Dodec-2-enoyl-[acp] + NADPH + H+ (R04725, EC 1.3.1.10). Catalysed by enoyl-[acyl-carrier protein] reductase I: BB497_05010.
(21) Dodecanoyl-[acyl-carrier protein] + Malonyl-[acyl-carrier protein] => 3-Oxotetradecanoyl-[acp]. Dodecanoyl-[acyl-carrier protein] + Malonyl-[acyl-carrier protein] <=> 3-Oxotetradecanoyl-[acp] + CO2 + Acyl-carrier protein (R04726, EC 2.3.1.179, 2.3.1.41). Catalysed by 3-oxoacyl-[acyl-carrier-protein] synthase I: BB497_03150; 3-oxoacyl-[acyl-carrier-protein] synthase II: BB497_10865.
(22) 3-Oxotetradecanoyl-[acp] => (3R)-3-Hydroxytetradecanoyl-[acyl-carrier protein]. (3R)-3-Hydroxytetradecanoyl-[acyl-carrier protein] + NADP+ <=> 3-Oxotetradecanoyl-[acp] + NADPH + H+ (R04566, EC 1.1.1.100). Catalysed by 3-oxoacyl-[acyl-carrier protein] reductase: BB497_02410, fabG.
(23) (3R)-3-Hydroxytetradecanoyl-[acyl-carrier protein] => trans-Tetradec-2-enoyl-[acp]. (3R)-3-Hydroxytetradecanoyl-[acyl-carrier protein] <=> trans-Tetradec-2-enoyl-[acp] + H2O (R04568, EC 4.2.1.59). Catalysed by 3-hydroxyacyl-[acyl-carrier protein] dehydratase / trans-2-decenoyl-[acyl-carrier protein] isomerase: BB497_03145; 3-hydroxyacyl-[acyl-carrier-protein] dehydratase: BB497_01075.
(24) trans-Tetradec-2-enoyl-[acp] => Tetradecanoyl-[acp]. Tetradecanoyl-[acp] + NAD+ <=> trans-Tetradec-2-enoyl-[acp] + NADH + H+ (R04966, EC 1.3.1.9). Catalysed by enoyl-[acyl-carrier protein] reductase I: BB497_05010; enoyl-[acyl-carrier protein] reductase / trans-2-enoyl-CoA reductase (NAD+): BB497_08060. Alternatively: Tetradecanoyl-[acp] + NADP+ <=> trans-Tetradec-2-enoyl-[acp] + NADPH + H+ (R04967, EC 1.3.1.10). Catalysed by enoyl-[acyl-carrier protein] reductase I: BB497_05010.
(25) Tetradecanoyl-[acp] + Malonyl-[acyl-carrier protein] => 3-Oxohexadecanoyl-[acp]. Tetradecanoyl-[acp] + Malonyl-[acyl-carrier protein] <=> 3-Oxohexadecanoyl-[acp] + CO2 + Acyl-carrier protein (R04968, EC 2.3.1.179, 2.3.1.41). Catalysed by 3-oxoacyl-[acyl-carrier-protein] synthase I: BB497_03150; 3-oxoacyl-[acyl-carrier-protein] synthase II: BB497_10865.
(26) 3-Oxohexadecanoyl-[acp] => (3R)-3-Hydroxypalmitoyl-[acyl-carrier protein]. (3R)-3-Hydroxypalmitoyl-[acyl-carrier protein] + NADP+ <=> 3-Oxohexadecanoyl-[acp] + NADPH + H+ (R04543, EC 1.1.1.100). Catalysed by 3-oxoacyl-[acyl-carrier protein] reductase: BB497_02410, fabG.
(27) (3R)-3-Hydroxypalmitoyl-[acyl-carrier protein] => trans-Hexadec-2-enoyl-[acp]. (3R)-3-Hydroxypalmitoyl-[acyl-carrier protein] <=> trans-Hexadec-2-enoyl-[acp] + H2O (R04544, EC 4.2.1.59). Catalysed by 3-hydroxyacyl-[acyl-carrier protein] dehydratase / trans-2-decenoyl-[acyl-carrier protein] isomerase: BB497_03145; 3-hydroxyacyl-[acyl-carrier-protein] dehydratase: BB497_01075.
(28) trans-Hexadec-2-enoyl-[acp] => Hexadecanoyl-[acp]. Hexadecanoyl-[acp] + NAD+ <=> trans-Hexadec-2-enoyl-[acp] + NADH + H+ (R04969, EC 1.3.1.9). Catalysed by enoyl-[acyl-carrier protein] reductase I: BB497_05010; enoyl-[acyl-carrier protein] reductase / trans-2-enoyl-CoA reductase (NAD+): BB497_08060. Alternatively: Hexadecanoyl-[acp] + NADP+ <=> trans-Hexadec-2-enoyl-[acp] + NADPH + H+ (R04970, EC 1.3.1.10). Catalysed by enoyl-[acyl-carrier protein] reductase I: BB497_05010.

[beta-Oxidation (module M00087, complete in this genome)]
(1) Palmitoyl-CoA => trans-Hexadec-2-enoyl-CoA. Palmitoyl-CoA + FAD <=> trans-Hexadec-2-enoyl-CoA + FADH2 (R01279, EC 1.3.8.8, 1.3.99.-). Catalysed by long-chain-acyl-CoA dehydrogenase: BB497_14640; acyl-CoA dehydrogenase: fadE (BB497_11470).
(2) trans-Hexadec-2-enoyl-CoA <=> (S)-3-Hydroxyhexadecanoyl-CoA. (S)-3-Hydroxyhexadecanoyl-CoA <=> trans-Hexadec-2-enoyl-CoA + H2O (R04738, EC 4.2.1.17). Catalysed by enoyl-CoA hydratase: BB497_05325; 3-hydroxyacyl-CoA dehydrogenase / enoyl-CoA hydratase / 3-hydroxybutyryl-CoA epimerase / enoyl-CoA isomerase: BB497_14595.
(3) (S)-3-Hydroxyhexadecanoyl-CoA <=> 3-Oxopalmitoyl-CoA. (S)-3-Hydroxyhexadecanoyl-CoA + NAD+ <=> 3-Oxopalmitoyl-CoA + NADH + H+ (R04737, EC 1.1.1.35). Catalysed by 3-hydroxyacyl-CoA dehydrogenase / enoyl-CoA hydratase / 3-hydroxybutyryl-CoA epimerase / enoyl-CoA isomerase: BB497_14595; 3-hydroxyacyl-CoA dehydrogenase: BB497_12930.
(4) 3-Oxopalmitoyl-CoA <=> Tetradecanoyl-CoA + Acetyl-CoA. Tetradecanoyl-CoA + Acetyl-CoA <=> CoA + 3-Oxopalmitoyl-CoA (R03991, EC 2.3.1.16). Catalysed by acetyl-CoA acyltransferase: fadA (BB497_14590).
(5) Tetradecanoyl-CoA => trans-Tetradec-2-enoyl-CoA. Tetradecanoyl-CoA + FAD <=> trans-Tetradec-2-enoyl-CoA + FADH2 (R03990, EC 1.3.8.8, 1.3.99.-). Catalysed by long-chain-acyl-CoA dehydrogenase: BB497_14640; acyl-CoA dehydrogenase: fadE.
(6) trans-Tetradec-2-enoyl-CoA <=> (S)-3-Hydroxytetradecanoyl-CoA. (S)-3-Hydroxytetradecanoyl-CoA <=> trans-Tetradec-2-enoyl-CoA + H2O (R04740, EC 4.2.1.17). Catalysed by enoyl-CoA hydratase: BB497_05325; 3-hydroxyacyl-CoA dehydrogenase / enoyl-CoA hydratase / 3-hydroxybutyryl-CoA epimerase / enoyl-CoA isomerase: BB497_14595.
(7) (S)-3-Hydroxytetradecanoyl-CoA <=> 3-Oxotetradecanoyl-CoA. (S)-3-Hydroxytetradecanoyl-CoA + NAD+ <=> 3-Oxotetradecanoyl-CoA + NADH (R04739, EC 1.1.1.35). Catalysed by 3-hydroxyacyl-CoA dehydrogenase / enoyl-CoA hydratase / 3-hydroxybutyryl-CoA epimerase / enoyl-CoA isomerase: BB497_14595; 3-hydroxyacyl-CoA dehydrogenase: BB497_12930.
(8) 3-Oxotetradecanoyl-CoA <=> Lauroyl-CoA + Acetyl-CoA. Lauroyl-CoA + Acetyl-CoA <=> CoA + 3-Oxotetradecanoyl-CoA (R03858, EC 2.3.1.16). Catalysed by acetyl-CoA acyltransferase: fadA.
(9) Lauroyl-CoA => 2-trans-Dodecenoyl-CoA. Lauroyl-CoA + FAD <=> 2-trans-Dodecenoyl-CoA + FADH2 (R03857, EC 1.3.8.8, 1.3.99.-). Catalysed by long-chain-acyl-CoA dehydrogenase: BB497_14640; acyl-CoA dehydrogenase: fadE.
(10) 2-trans-Dodecenoyl-CoA <=> (S)-3-Hydroxydodecanoyl-CoA. (S)-3-Hydroxydodecanoyl-CoA <=> 2-trans-Dodecenoyl-CoA + H2O (R04170, EC 4.2.1.17). Catalysed by enoyl-CoA hydratase: BB497_05325; 3-hydroxyacyl-CoA dehydrogenase / enoyl-CoA hydratase / 3-hydroxybutyryl-CoA epimerase / enoyl-CoA isomerase: BB497_14595.
(11) (S)-3-Hydroxydodecanoyl-CoA <=> 3-Oxododecanoyl-CoA. (S)-3-Hydroxydodecanoyl-CoA + NAD+ <=> 3-Oxododecanoyl-CoA + NADH + H+ (R04741, EC 1.1.1.35). Catalysed by 3-hydroxyacyl-CoA dehydrogenase / enoyl-CoA hydratase / 3-hydroxybutyryl-CoA epimerase / enoyl-CoA isomerase: BB497_14595; 3-hydroxyacyl-CoA dehydrogenase: BB497_12930.
(12) 3-Oxododecanoyl-CoA <=> Decanoyl-CoA + Acetyl-CoA. Decanoyl-CoA + Acetyl-CoA <=> CoA + 3-Oxododecanoyl-CoA (R04742, EC 2.3.1.16). Catalysed by acetyl-CoA acyltransferase: fadA.
(13) Decanoyl-CoA => trans-Dec-2-enoyl-CoA. Decanoyl-CoA + FAD <=> trans-Dec-2-enoyl-CoA + FADH2 (R04754, EC 1.3.8.8, 1.3.99.-). Catalysed by long-chain-acyl-CoA dehydrogenase: BB497_14640; acyl-CoA dehydrogenase: fadE.
(14) trans-Dec-2-enoyl-CoA <=> (S)-Hydroxydecanoyl-CoA. (S)-Hydroxydecanoyl-CoA <=> trans-Dec-2-enoyl-CoA + H2O (R04744, EC 4.2.1.17). Catalysed by enoyl-CoA hydratase: BB497_05325; 3-hydroxyacyl-CoA dehydrogenase / enoyl-CoA hydratase / 3-hydroxybutyryl-CoA epimerase / enoyl-CoA isomerase: BB497_14595.
(15) (S)-Hydroxydecanoyl-CoA <=> 3-Oxodecanoyl-CoA. (S)-Hydroxydecanoyl-CoA + NAD+ <=> 3-Oxodecanoyl-CoA + NADH + H+ (R04743, EC 1.1.1.35). Catalysed by 3-hydroxyacyl-CoA dehydrogenase: BB497_12930.
(16) 3-Oxodecanoyl-CoA <=> Octanoyl-CoA + Acetyl-CoA. Octanoyl-CoA + Acetyl-CoA <=> CoA + 3-Oxodecanoyl-CoA (R03778, EC 2.3.1.16). Catalysed by acetyl-CoA acyltransferase: fadA.
(17) Octanoyl-CoA => trans-Oct-2-enoyl-CoA. Octanoyl-CoA + FAD <=> trans-Oct-2-enoyl-CoA + FADH2 (R03777, EC 1.3.8.8, 1.3.99.-). Catalysed by long-chain-acyl-CoA dehydrogenase: BB497_14640; acyl-CoA dehydrogenase: fadE.
(18) trans-Oct-2-enoyl-CoA <=> (S)-3-Hydroxyoctanoyl-CoA. (S)-3-Hydroxyoctanoyl-CoA <=> trans-Oct-2-enoyl-CoA + H2O (R04746, EC 4.2.1.17). Catalysed by enoyl-CoA hydratase: BB497_05325; 3-hydroxyacyl-CoA dehydrogenase / enoyl-CoA hydratase / 3-hydroxybutyryl-CoA epimerase / enoyl-CoA isomerase: BB497_14595.
(19) (S)-3-Hydroxyoctanoyl-CoA <=> 3-Oxooctanoyl-CoA. (S)-3-Hydroxyoctanoyl-CoA + NAD+ <=> 3-Oxooctanoyl-CoA + NADH + H+ (R04745, EC 1.1.1.35). Catalysed by 3-hydroxyacyl-CoA dehydrogenase / enoyl-CoA hydratase / 3-hydroxybutyryl-CoA epimerase / enoyl-CoA isomerase: BB497_14595; 3-hydroxyacyl-CoA dehydrogenase: BB497_12930.
(20) 3-Oxooctanoyl-CoA <=> Hexanoyl-CoA + Acetyl-CoA. Hexanoyl-CoA + Acetyl-CoA <=> CoA + 3-Oxooctanoyl-CoA (R04747, EC 2.3.1.16). Catalysed by acetyl-CoA acyltransferase: fadA.
(21) Hexanoyl-CoA => trans-Hex-2-enoyl-CoA. Hexanoyl-CoA + FAD <=> trans-Hex-2-enoyl-CoA + FADH2 (R04751, EC 1.3.8.8, 1.3.99.-). Catalysed by long-chain-acyl-CoA dehydrogenase: BB497_14640; acyl-CoA dehydrogenase: fadE.
(22) trans-Hex-2-enoyl-CoA <=> (S)-Hydroxyhexanoyl-CoA. (S)-Hydroxyhexanoyl-CoA <=> trans-Hex-2-enoyl-CoA + H2O (R04749, EC 4.2.1.17). Catalysed by enoyl-CoA hydratase: BB497_05325; 3-hydroxyacyl-CoA dehydrogenase / enoyl-CoA hydratase / 3-hydroxybutyryl-CoA epimerase / enoyl-CoA isomerase: BB497_14595.
(23) (S)-Hydroxyhexanoyl-CoA <=> 3-Oxohexanoyl-CoA. (S)-Hydroxyhexanoyl-CoA + NAD+ <=> 3-Oxohexanoyl-CoA + NADH + H+ (R04748, EC 1.1.1.35). Catalysed by 3-hydroxyacyl-CoA dehydrogenase / enoyl-CoA hydratase / 3-hydroxybutyryl-CoA epimerase / enoyl-CoA isomerase: BB497_14595; 3-hydroxyacyl-CoA dehydrogenase: BB497_12930.
(24) 3-Oxohexanoyl-CoA <=> Butanoyl-CoA + Acetyl-CoA. Acetyl-CoA + Butanoyl-CoA <=> CoA + 3-Oxohexanoyl-CoA (R01177, EC 2.3.1.16, 2.3.1.9). Catalysed by acetyl-CoA C-acetyltransferase: BB497_06125, BB497_14635, BB497_14735; acetyl-CoA acyltransferase: fadA.
(25) Butanoyl-CoA <=> Crotonoyl-CoA. Butanoyl-CoA + FAD <=> FADH2 + Crotonoyl-CoA (R01175, EC 1.3.99.-). Catalysed by acyl-CoA dehydrogenase: fadE.
(26) Crotonoyl-CoA <=> (S)-3-Hydroxybutanoyl-CoA. (S)-3-Hydroxybutanoyl-CoA <=> Crotonoyl-CoA + H2O (R03026, EC 4.2.1.17). Catalysed by enoyl-CoA hydratase: BB497_05325; 3-hydroxyacyl-CoA dehydrogenase / enoyl-CoA hydratase / 3-hydroxybutyryl-CoA epimerase / enoyl-CoA isomerase: BB497_14595.
(27) (S)-3-Hydroxybutanoyl-CoA <=> Acetoacetyl-CoA. (S)-3-Hydroxybutanoyl-CoA + NAD+ <=> Acetoacetyl-CoA + NADH + H+ (R01975, EC 1.1.1.35). Catalysed by 3-hydroxyacyl-CoA dehydrogenase / enoyl-CoA hydratase / 3-hydroxybutyryl-CoA epimerase / enoyl-CoA isomerase: BB497_14595; 3-hydroxyacyl-CoA dehydrogenase: BB497_12930.
(28) Acetoacetyl-CoA <=> Acetyl-CoA. 2 Acetyl-CoA <=> CoA + Acetoacetyl-CoA (R00238, EC 2.3.1.16, 2.3.1.9). Catalysed by acetyl-CoA C-acetyltransferase: BB497_06125, BB497_14635, BB497_14735; acetyl-CoA acyltransferase: fadA.

[Fatty acid biosynthesis, initiation (module M00082, complete in this genome)]
(1) Acetyl-CoA => Malonyl-CoA. ATP + Acetyl-CoA + HCO3- <=> ADP + Orthophosphate + Malonyl-CoA (R00742, EC 6.4.1.2). Catalysed by acetyl-CoA carboxylase, biotin carboxylase subunit: BB497_11865; acetyl-CoA carboxylase carboxyl transferase subunit alpha: BB497_01050; acetyl-CoA carboxylase carboxyl transferase subunit beta: BB497_13645; acetyl-CoA carboxylase biotin carboxyl carrier protein: BB497_11870.
(2) Malonyl-CoA => Malonyl-[acyl-carrier protein]. Malonyl-CoA + Acyl-carrier protein <=> CoA + Malonyl-[acyl-carrier protein] (R01626, EC 2.3.1.39). Catalysed by [acyl-carrier-protein] S-malonyltransferase: BB497_10850.
(3) From the substrate of step 1: Acetyl-CoA => Acetyl-[acyl-carrier protein]. Reaction R01624. No gene is listed for this step.
(4) Acetyl-[acyl-carrier protein] + Malonyl-[acyl-carrier protein] => Acetoacetyl-[acp]. Reaction R04355 (BB497_03150, BB497_10865), as in step 1 of module M00083.
  Alternative to steps 3-4: Acetyl-CoA + Malonyl-[acyl-carrier protein] => Acetoacetyl-[acp]. Acetyl-CoA + Malonyl-[acyl-carrier protein] <=> Acetoacetyl-[acp] + CoA + CO2 (R10707, EC 2.3.1.180). Catalysed by acetoacetyl-[acyl-carrier protein] synthase: BB497_06510.

[Further reactions]
  Hexadecanoic acid => Palmitoyl-CoA. ATP + Hexadecanoic acid + CoA <=> AMP + Palmitoyl-CoA + Diphosphate (R01280, EC 6.2.1.3). Catalysed by long-chain-fatty-acid---CoA ligase: BB497_11250, BB497_12975, BB497_14855.
  Hexadecanoyl-[acp] => 3-Oxostearoyl-[acp]. Hexadecanoyl-[acp] + Malonyl-[acyl-carrier protein] <=> 3-Oxostearoyl-[acp] + Acyl-carrier protein + CO2 (R07762, EC 2.3.1.179, 2.3.1.41). Catalysed by 3-oxoacyl-[acyl-carrier-protein] synthase I: BB497_03150; 3-oxoacyl-[acyl-carrier-protein] synthase II: BB497_10865.
  3-Oxostearoyl-[acp] => (3R)-3-Hydroxyoctadecanoyl-[acyl-carrier protein]. 3-Oxostearoyl-[acp] + NADPH + H+ <=> (3R)-3-Hydroxyoctadecanoyl-[acyl-carrier protein] + NADP+ (R07763, EC 1.1.1.100). Catalysed by 3-oxoacyl-[acyl-carrier protein] reductase: BB497_02410, fabG.
  (3R)-3-Hydroxyoctadecanoyl-[acyl-carrier protein] => (2E)-Octadecenoyl-[acp]. (3R)-3-Hydroxyoctadecanoyl-[acyl-carrier protein] <=> (2E)-Octadecenoyl-[acp] + H2O (R07764, EC 2.3.1.-, 4.2.1.-). Catalysed by 3-hydroxyacyl-[acyl-carrier-protein] dehydratase: BB497_01075.
  (2E)-Octadecenoyl-[acp] => Octadecanoyl-[acyl-carrier protein]. (2E)-Octadecenoyl-[acp] + NADH + H+ <=> Octadecanoyl-[acyl-carrier protein] + NAD+ (R07765, EC 1.3.1.9). Catalysed by enoyl-[acyl-carrier protein] reductase I: BB497_05010.

[Modules complete in this genome]
  beta-Oxidation, acyl-CoA synthesis (M00086)
  Fatty acid biosynthesis, initiation (M00082)
  Fatty acid biosynthesis, elongation (M00083)
  beta-Oxidation (M00087)

[Related pathways]
  Citrate cycle (TCA cycle)
